# Biosynthesis of cofactors - Pseudonocardia sp. EC080619-01 (part 2 of 2)
KEGG pathway pecq01240
Organism: Pseudonocardia sp. EC080619-01 (Prokaryotes > Bacteria > Actinomycetota > Pseudonocardia)
Derived from the reference map by orthology, which does not show that the pathway is active here.

Cobalamin biosynthesis, cobyrinate a,c-diamide => cobalamin (module M00122, partly present)
Step 7: N1-(5-Phospho-alpha-D-ribosyl)-5,6-dimethylbenzimidazole => alpha-Ribazole. N1-(5-Phospho-alpha-D-ribosyl)-5,6-dimethylbenzimidazole + H2O <=> alpha-Ribazole + Orthophosphate (R04594, EC 3.1.3.73). Catalysed by ribonuclease H / adenosylcobalamin/alpha-ribazole phosphatase: AD017_02080.
Step 8: Adenosine-GDP-cobinamide + alpha-Ribazole => Cobamide coenzyme. Cobamide coenzyme + GMP <=> Adenosine-GDP-cobinamide + alpha-Ribazole (R05223, EC 2.7.8.26). Catalysed by adenosylcobinamide-GDP ribazoletransferase: AD017_22765.

De novo pyrimidine biosynthesis, glutamine (+ PRPP) => UMP (module M00051, partly present)
Step 1: L-Glutamine => Carbamoyl phosphate. 2 ATP + L-Glutamine + HCO3- + H2O <=> 2 ADP + Orthophosphate + L-Glutamate + Carbamoyl phosphate (R00575, EC 6.3.5.5). Catalysed by carbamoyl-phosphate synthase large subunit: carB (AD017_24660).
Step 2: Carbamoyl phosphate => N-Carbamoyl-L-aspartate. Carbamoyl phosphate + L-Aspartate <=> Orthophosphate + N-Carbamoyl-L-aspartate (R01397, EC 2.1.3.2). Catalysed by aspartate carbamoyltransferase catalytic subunit: AD017_24645.
Step 3: N-Carbamoyl-L-aspartate => (S)-Dihydroorotate. (S)-Dihydroorotate + H2O <=> N-Carbamoyl-L-aspartate (R01993, EC 3.5.2.3). Catalysed by dihydroorotase: pyrC (AD017_24650).
Step 4: (S)-Dihydroorotate => Orotate. (S)-Dihydroorotate + Quinone <=> Orotate + Hydroquinone (R01868, EC 1.3.5.2). Catalysed by dihydroorotate dehydrogenase: AD017_10880.
Step 5: Orotate + 5-Phospho-alpha-D-ribose 1-diphosphate => Orotidine 5'-phosphate. Orotidine 5'-phosphate + Diphosphate <=> Orotate + 5-Phospho-alpha-D-ribose 1-diphosphate (R01870, EC 2.4.2.10). Catalysed by orotate phosphoribosyltransferase: AD017_14195.
Step 6: Orotidine 5'-phosphate => UMP. Orotidine 5'-phosphate <=> UMP + CO2 (R00965, EC 4.1.1.23). Catalysed by orotidine-5'-phosphate decarboxylase: AD017_24665.

Thiamine biosynthesis, prokaryotes, AIR (+ DXP/glycine) => TMP/TPP (module M00895, partly present)
Step 1: Sulfur-carrier protein => Adenylyl-[sulfur-carrier protein]. Reaction R07459. No gene is listed for this step.
Step 2: Adenylyl-[sulfur-carrier protein] => Thiocarboxy-[sulfur-carrier protein]. Reaction R07461. No gene is listed for this step.
Step 3: New starting compound: Glycine => Iminoglycine. Glycine + Oxygen <=> Iminoglycine + Hydrogen peroxide (R07463, EC 1.4.3.19). Catalysed by glycine oxidase: AD017_15555.
Step 4: 1-Deoxy-D-xylulose 5-phosphate + Iminoglycine + Thiocarboxy-[sulfur-carrier protein] => 2-[(2R,5Z)-2-Carboxy-4-methylthiazol-5(2H)-ylidene]ethyl phosphate. 1-Deoxy-D-xylulose 5-phosphate + Iminoglycine + Thiocarboxy-[sulfur-carrier protein] <=> 2-[(2R,5Z)-2-Carboxy-4-methylthiazol-5(2H)-ylidene]ethyl phosphate + Sulfur-carrier protein + 2 H2O (R10247, EC 2.8.1.10). Catalysed by thiazole synthase: thiG (AD017_15565).
Step 5: 2-[(2R,5Z)-2-Carboxy-4-methylthiazol-5(2H)-ylidene]ethyl phosphate => 2-(2-Carboxy-4-methylthiazol-5-yl)ethyl phosphate. Reaction R09977. No gene is listed for this step.
Step 6: New starting compound: Aminoimidazole ribotide => 4-Amino-2-methyl-5-(phosphooxymethyl)pyrimidine. Aminoimidazole ribotide + S-Adenosyl-L-methionine <=> 4-Amino-2-methyl-5-(phosphooxymethyl)pyrimidine + 5'-Deoxyadenosine + L-Methionine + Formate + CO (R03472, EC 4.1.99.17). Catalysed by phosphomethylpyrimidine synthase: AD017_15805.
Step 7: 4-Amino-2-methyl-5-(phosphooxymethyl)pyrimidine => 4-Amino-5-hydroxymethyl-2-methylpyrimidine diphosphate. ATP + 4-Amino-2-methyl-5-(phosphooxymethyl)pyrimidine <=> ADP + 4-Amino-5-hydroxymethyl-2-methylpyrimidine diphosphate (R04509, EC 2.7.4.7). Catalysed by hydroxymethylpyrimidine/phosphomethylpyrimidine kinase: AD017_15810.
Step 8: 4-Amino-5-hydroxymethyl-2-methylpyrimidine diphosphate + 2-(2-Carboxy-4-methylthiazol-5-yl)ethyl phosphate => Thiamin monophosphate. 4-Amino-5-hydroxymethyl-2-methylpyrimidine diphosphate + 2-(2-Carboxy-4-methylthiazol-5-yl)ethyl phosphate <=> Thiamin monophosphate + Diphosphate + CO2 (R10712, EC 2.5.1.3). Catalysed by thiamine-phosphate pyrophosphorylase: AD017_15550.
Step 9: Thiamin monophosphate => Thiamin diphosphate. ATP + Thiamin monophosphate <=> ADP + Thiamin diphosphate (R00617, EC 2.7.4.16). Catalysed by thiamine-monophosphate kinase: AD017_06120.

Biotin biosynthesis, pimeloyl-ACP/CoA => biotin (module M00123, partly present)
Step 1: Pimeloyl-[acyl-carrier protein] => 8-Amino-7-oxononanoate. Pimeloyl-[acyl-carrier protein] + L-Alanine <=> 8-Amino-7-oxononanoate + Acyl-carrier protein + CO2 (R10124, EC 2.3.1.47). Catalysed by 8-amino-7-oxononanoate synthase: AD017_04565.
Step 2: New starting compound: Pimeloyl-CoA => 8-Amino-7-oxononanoate. Pimeloyl-CoA + L-Alanine <=> 8-Amino-7-oxononanoate + CoA + CO2 (R03210, EC 2.3.1.47). Catalysed by 8-amino-7-oxononanoate synthase: AD017_04565.
Step 3: 8-Amino-7-oxononanoate => 7,8-Diaminononanoate. S-Adenosyl-L-methionine + 8-Amino-7-oxononanoate <=> S-Adenosyl-4-methylthio-2-oxobutanoate + 7,8-Diaminononanoate (R03231, EC 2.6.1.62). Catalysed by adenosylmethionine---8-amino-7-oxononanoate aminotransferase: AD017_02695.
Step 4: 7,8-Diaminononanoate => Dethiobiotin. Reaction R03182. No gene is listed for this step.
Step 5: Dethiobiotin => Biotin. Dethiobiotin + Sulfur donor + 2 S-Adenosyl-L-methionine + 2 e- + 2 H+ <=> Biotin + 2 L-Methionine + 2 5'-Deoxyadenosine (R01078, EC 2.8.1.6). Catalysed by biotin synthase: AD017_04560.

Molybdenum cofactor biosynthesis, GTP => molybdenum cofactor (module M00880, partly present)
Step 1: GTP => (8S)-3',8-Cyclo-7,8-dihydroguanosine 5'-triphosphate. GTP + S-Adenosyl-L-methionine + Reduced acceptor <=> (8S)-3',8-Cyclo-7,8-dihydroguanosine 5'-triphosphate + 5'-Deoxyadenosine + L-Methionine + Acceptor (R09394, EC 4.1.99.22). Catalysed by GTP 3',8-cyclase: AD017_16280.
Step 2: (8S)-3',8-Cyclo-7,8-dihydroguanosine 5'-triphosphate => Precursor Z. (8S)-3',8-Cyclo-7,8-dihydroguanosine 5'-triphosphate + H2O <=> Precursor Z + Diphosphate (R11372, EC 4.6.1.17). Catalysed by cyclic pyranopterin monophosphate synthase: AD017_15645.
Step 3: Precursor Z => Molybdopterin. Precursor Z + 2 Thiocarboxy-[sulfur-carrier protein] <=> Molybdopterin + 2 Sulfur-carrier protein (R09395, EC 2.8.1.12). Catalysed by molybdopterin synthase catalytic subunit: AD017_15635.
Step 4: Molybdopterin => Adenylated molybdopterin. Reaction R09726. No gene is listed for this step.
Step 5: Adenylated molybdopterin => Molybdoenzyme molybdenum cofactor. Adenylated molybdopterin + Molybdate <=> Molybdoenzyme molybdenum cofactor + AMP + H2O (R09735, EC 2.10.1.1). Catalysed by molybdopterin molybdotransferase: AD017_09895, AD017_15740.

C1-unit interconversion, prokaryotes (module M00140, partly present)
Step 1: Tetrahydrofolate => 5,10-Methylenetetrahydrofolate. 5,10-Methylenetetrahydrofolate + Glycine + H2O <=> Tetrahydrofolate + L-Serine (R00945, EC 2.1.2.1). Catalysed by glycine hydroxymethyltransferase: AD017_07325, AD017_18720.
Step 2: 5,10-Methylenetetrahydrofolate <=> 5,10-Methenyltetrahydrofolate. 5,10-Methylenetetrahydrofolate + NADP+ <=> 5,10-Methenyltetrahydrofolate + NADPH (R01220, EC 1.5.1.5). Catalysed by methylenetetrahydrofolate dehydrogenase (NADP+) / methenyltetrahydrofolate cyclohydrolase: AD017_07290, AD017_17740, AD017_31940.
Step 3: 5,10-Methenyltetrahydrofolate <=> 10-Formyltetrahydrofolate. 5,10-Methenyltetrahydrofolate + H2O <=> 10-Formyltetrahydrofolate + H+ (R01655, EC 3.5.4.9). Catalysed by methylenetetrahydrofolate dehydrogenase (NADP+) / methenyltetrahydrofolate cyclohydrolase: AD017_07290, AD017_17740, AD017_31940; methenyltetrahydrofolate cyclohydrolase: AD017_07295.
Step 4: 10-Formyltetrahydrofolate => Tetrahydrofolate. Reaction R00943. No gene is listed for this step.

Further reactions
Cobalt-sirohydrochlorin => Cobalt-factor III. Cobalt-sirohydrochlorin + S-Adenosyl-L-methionine <=> Cobalt-factor III + S-Adenosyl-L-homocysteine (R05808, EC 2.1.1.151). Catalysed by precorrin-2 C20-methyltransferase / precorrin-3B C17-methyltransferase: AD017_01720.
Cobalt-precorrin 4 => Cobalt-precorrin 5A. Cobalt-precorrin 4 + S-Adenosyl-L-methionine <=> Cobalt-precorrin 5A + S-Adenosyl-L-homocysteine (R05810, EC 2.1.1.271). Catalysed by precorrin-4/cobalt-precorrin-4 C11-methyltransferase: AD017_00035.
Cobalt-precorrin 5A => Cobalt-precorrin 5B. Cobalt-precorrin 5A + H2O <=> Cobalt-precorrin 5B + Acetaldehyde (R07772, EC 3.7.1.12). Catalysed by cobalt-precorrin 5A hydrolase: AD017_22510.
Cobalt-precorrin 6 => Cobalt-dihydro-precorrin 6. Cobalt-precorrin 6 + NADH + H+ <=> Cobalt-dihydro-precorrin 6 + NAD+ (R05812, EC 1.3.1.106). Catalysed by precorrin-6A/cobalt-precorrin-6A reductase: AD017_01760.
Cobalt-dihydro-precorrin 6 => Cobalt-precorrin 7. Cobalt-dihydro-precorrin 6 + S-Adenosyl-L-methionine <=> Cobalt-precorrin 7 + S-Adenosyl-L-homocysteine + CO2 (R07774, EC 2.1.1.196). Catalysed by precorrin-6B C5,15-methyltransferase / cobalt-precorrin-6B C5,C15-methyltransferase: AD017_00040.
Cobalt-precorrin 7 => Cobalt-precorrin 8. Cobalt-precorrin 7 + S-Adenosyl-L-methionine <=> Cobalt-precorrin 8 + S-Adenosyl-L-homocysteine (R07775, EC 2.1.1.289). Catalysed by precorrin-6B C5,15-methyltransferase / cobalt-precorrin-6B C5,C15-methyltransferase: AD017_00040.
Cobalt-precorrin 8 <=> Cobyrinate (R05814, EC 5.4.99.60). Catalysed by precorrin-8X/cobalt-precorrin-8 methylmutase: cobH.
Cobyrinate => Cob(II)yrinate a,c diamide. Cobyrinate + 2 L-Glutamine + 2 ATP + 2 H2O <=> Cob(II)yrinate a,c diamide + 2 L-Glutamate + 2 ADP + 2 Orthophosphate (R05815, EC 6.3.5.11). Catalysed by cobyrinic acid a,c-diamide synthase: AD017_22505.
Malonyl-[acp] methyl ester => 3-Ketoglutaryl-[acp] methyl ester. Malonyl-[acp] methyl ester + Malonyl-[acyl-carrier protein] <=> 3-Ketoglutaryl-[acp] methyl ester + CO2 + Acyl-carrier protein (R10115, EC 2.3.1.179). Catalysed by 3-oxoacyl-[acyl-carrier-protein] synthase II: AD017_04980.
3-Ketoglutaryl-[acp] methyl ester => 3-Hydroxyglutaryl-[acp] methyl ester. 3-Ketoglutaryl-[acp] methyl ester + NADPH + H+ <=> 3-Hydroxyglutaryl-[acp] methyl ester + NADP+ (R10116, EC 1.1.1.100). Catalysed by 3-oxoacyl-[acyl-carrier protein] reductase: AD017_04295, AD017_07790, AD017_12315, fabG (AD017_14670), AD017_22990, AD017_23505, AD017_25795, AD017_27465, AD017_28085, AD017_28505, AD017_29540, AD017_32035, AD017_33090.
Glutaryl-[acp] methyl ester => 3-Ketopimeloyl-[acp] methyl ester. Glutaryl-[acp] methyl ester + Malonyl-[acyl-carrier protein] <=> 3-Ketopimeloyl-[acp] methyl ester + CO2 + Acyl-carrier protein (R10119, EC 2.3.1.179). Catalysed by 3-oxoacyl-[acyl-carrier-protein] synthase II: AD017_04980.
3-Ketopimeloyl-[acp] methyl ester => 3-Hydroxypimeloyl-[acp] methyl ester. 3-Ketopimeloyl-[acp] methyl ester + NADPH + H+ <=> 3-Hydroxypimeloyl-[acp] methyl ester + NADP+ (R10120, EC 1.1.1.100). Catalysed by 3-oxoacyl-[acyl-carrier protein] reductase: AD017_04295, AD017_07790, AD017_12315, fabG, AD017_22990, AD017_23505, AD017_25795, AD017_27465, AD017_28085, AD017_28505, AD017_29540, AD017_32035, AD017_33090.
2-Methoxy-6-all-trans-polyprenyl-1,4-benzoquinol => 5-Methoxy-2-methyl-3-(all-trans-polyprenyl)benzene-1,4-diol. S-Adenosyl-L-methionine + 2-Methoxy-6-all-trans-polyprenyl-1,4-benzoquinol <=> S-Adenosyl-L-homocysteine + 5-Methoxy-2-methyl-3-(all-trans-polyprenyl)benzene-1,4-diol (R09737, EC 2.1.1.201). Catalysed by demethylmenaquinone methyltransferase / 2-methoxy-6-polyprenyl-1,4-benzoquinol methylase: AD017_16720.
3-Hydroxy-L-kynurenine => 3-Hydroxyanthranilate. 3-Hydroxy-L-kynurenine + H2O <=> 3-Hydroxyanthranilate + L-Alanine (R02668, EC 3.7.1.3). Catalysed by kynureninase: AD017_06800.
D-Fructose 6-phosphate => D-Mannose 6-phosphate. D-Mannose 6-phosphate <=> D-Fructose 6-phosphate (R00772, EC 5.3.1.8). Catalysed by mannose-6-phosphate isomerase: AD017_18185.
D-Mannose 1-phosphate => GDP-mannose. GTP + D-Mannose 1-phosphate <=> Diphosphate + GDP-mannose (R00885, EC 2.7.7.13). Catalysed by mannose-1-phosphate guanylyltransferase: AD017_18125.
7,8-Dihydroneopterin => 6-(Hydroxymethyl)-7,8-dihydropterin. 7,8-Dihydroneopterin <=> Glycolaldehyde + 6-(Hydroxymethyl)-7,8-dihydropterin (R03504, EC 4.1.2.25). Catalysed by 7,8-dihydroneopterin aldolase/epimerase/oxygenase: AD017_14935.
6-(Hydroxymethyl)-7,8-dihydropterin => Dihydropteroate. 6-(Hydroxymethyl)-7,8-dihydropterin + 4-Aminobenzoate <=> Dihydropteroate + H2O (R03066, EC 2.5.1.15). Catalysed by dihydropteroate synthase: AD017_14930.
6-Hydroxymethyl-7,8-dihydropterin diphosphate => Dihydropteroate. 6-Hydroxymethyl-7,8-dihydropterin diphosphate + 4-Aminobenzoate <=> Diphosphate + Dihydropteroate (R03067, EC 2.5.1.15). Catalysed by dihydropteroate synthase: AD017_14930.
Dihydropteroate => Dihydrofolate. ATP + Dihydropteroate + L-Glutamate <=> ADP + Orthophosphate + Dihydrofolate (R02237, EC 6.3.2.12, 6.3.2.17). Catalysed by dihydrofolate synthase / folylpolyglutamate synthase: AD017_20980.
D-Glucose 1-phosphate => UDP-glucose. UTP + D-Glucose 1-phosphate <=> Diphosphate + UDP-glucose (R00289, EC 2.7.7.9). Catalysed by UTP--glucose-1-phosphate uridylyltransferase: AD017_09900.
UDP-glucose => UDP-glucuronate. UDP-glucose + H2O + 2 NAD+ <=> UDP-glucuronate + 2 NADH + 2 H+ (R00286, EC 1.1.1.22). Catalysed by UDPglucose 6-dehydrogenase: AD017_19860.
L-Gulonate => L-Gulono-1,4-lactone. L-Gulono-1,4-lactone + H2O <=> L-Gulonate (R02933, EC 3.1.1.17). Catalysed by gluconolactonase: AD017_18350, AD017_27225, AD017_29535.
2-Oxo-3-hydroxy-4-phosphobutanoate <=> O-Phospho-4-hydroxy-L-threonine. O-Phospho-4-hydroxy-L-threonine + 2-Oxoglutarate <=> 2-Oxo-3-hydroxy-4-phosphobutanoate + L-Glutamate (R05085, EC 2.6.1.52). Catalysed by phosphoserine aminotransferase: AD017_10540.
Pyridoxine phosphate => Pyridoxal phosphate. Pyridoxine phosphate + Oxygen <=> Hydrogen peroxide + Pyridoxal phosphate (R00278, EC 1.4.3.5). Catalysed by pyridoxamine 5'-phosphate oxidase: AD017_10515.
(2S)-Lactyl-2-diphospho-5'-guanosine + 7,8-Didemethyl-8-hydroxy-5-deazariboflavin => Coenzyme F420-0. 7,8-Didemethyl-8-hydroxy-5-deazariboflavin + (2S)-Lactyl-2-diphospho-5'-guanosine <=> Coenzyme F420-0 + GMP (R09398, EC 2.7.8.28). Catalysed by LPPG:FO 2-phospho-L-lactate transferase: AD017_18135.
(2R)-O-Phospho-3-sulfolactate => (2R)-3-Sulfolactate. (2R)-O-Phospho-3-sulfolactate + H2O <=> (2R)-3-Sulfolactate + Orthophosphate (R05789, EC 3.1.3.71). Catalysed by 2-phosphosulfolactate phosphatase: AD017_19195, AD017_31150, AD017_33020.
3-Aminopropanal => beta-Alanine. 3-Aminopropanal + NAD+ + H2O <=> beta-Alanine + NADH + H+ (R00904, EC 1.2.1.3). Catalysed by aldehyde dehydrogenase (NAD+): AD017_07990, AD017_08060, AD017_11970, AD017_19910, AD017_20345, AD017_26875, AD017_27485, AD017_28395, AD017_30300.
D-Ribose 5-phosphate + D-Glyceraldehyde 3-phosphate + L-Glutamine => Pyridoxal phosphate. D-Ribose 5-phosphate + D-Glyceraldehyde 3-phosphate + L-Glutamine <=> Pyridoxal phosphate + L-Glutamate + 3 H2O + Orthophosphate (R10089, EC 4.3.3.6). Catalysed by pyridoxal 5'-phosphate synthase pdxS subunit: AD017_24270; pyridoxal 5'-phosphate synthase pdxT subunit: AD017_24350.
7,8-Dihydroneopterin 3'-triphosphate => 7,8-Dihydroneopterin. 7,8-Dihydroneopterin 3'-triphosphate + 3 H2O <=> 7,8-Dihydroneopterin + 3 Orthophosphate (R04620, EC 3.1.3.1). Catalysed by alkaline phosphatase D: AD017_10590, AD017_20945, AD017_23735.
Chorismate => 4-Amino-4-deoxychorismate. Chorismate + L-Glutamine <=> 4-Amino-4-deoxychorismate + L-Glutamate (R01716, EC 2.6.1.85). Catalysed by para-aminobenzoate synthetase component II: AD017_13095.
Phylloquinone => Phylloquinol. Phylloquinone + NADH + H+ <=> Phylloquinol + NAD+ (R03816, EC 1.6.5.2). Catalysed by NAD(P)H dehydrogenase (quinone): AD017_10280, AD017_26410.
Heme => Heme O. Heme + H2O + trans,trans-Farnesyl diphosphate <=> Heme O + Diphosphate (R07411, EC 2.5.1.141). Catalysed by heme o synthase: AD017_24860.
Heme O => Heme A. Heme O + H2O + 2 Acceptor <=> Heme A + 2 Reduced acceptor (R07412, EC 1.17.99.9). Catalysed by heme a synthase: AD017_24895.
GTP => 7,8-Dihydroneopterin 3'-triphosphate. GTP + H2O <=> 7,8-Dihydroneopterin 3'-triphosphate + Formate (R00424, EC 3.5.4.16). Catalysed by GTP cyclohydrolase IA: AD017_14925.
4-Methyl-5-(2-phosphooxyethyl)thiazole + 4-Amino-5-hydroxymethyl-2-methylpyrimidine diphosphate => Thiamin monophosphate. 4-Amino-5-hydroxymethyl-2-methylpyrimidine diphosphate + 4-Methyl-5-(2-phosphooxyethyl)thiazole <=> Diphosphate + Thiamin monophosphate (R03223, EC 2.5.1.3). Catalysed by thiamine-phosphate pyrophosphorylase: AD017_15550.
Menaquinone => Menaquinol. Menaquinone + H+ + NADH <=> Menaquinol + NAD+ (R02964, EC 1.6.5.2). Catalysed by NAD(P)H dehydrogenase (quinone): AD017_10280, AD017_26410.
NAD+ => NADP+. ATP + NAD+ <=> ADP + NADP+ (R00104, EC 2.7.1.23). Catalysed by NAD+ kinase: ppnK (AD017_01010), AD017_03810.
Tetrahydrofolate <=> THF-L-glutamate. ATP + Tetrahydrofolate + L-Glutamate <=> ADP + Orthophosphate + THF-L-glutamate (R00942, EC 6.3.2.17). Catalysed by dihydrofolate synthase / folylpolyglutamate synthase: AD017_20980.
Thiamine => 5-(2-Hydroxyethyl)-4-methylthiazole + 4-Amino-5-hydroxymethyl-2-methylpyrimidine. Thiamine + H2O <=> 4-Amino-5-hydroxymethyl-2-methylpyrimidine + 5-(2-Hydroxyethyl)-4-methylthiazole + H+ (R02133, EC 3.5.99.2). Catalysed by thiaminase (transcriptional activator TenA): AD017_16405, AD017_16935.
4-Amino-5-hydroxymethyl-2-methylpyrimidine => 4-Amino-2-methyl-5-(phosphooxymethyl)pyrimidine. ATP + 4-Amino-5-hydroxymethyl-2-methylpyrimidine <=> ADP + 4-Amino-2-methyl-5-(phosphooxymethyl)pyrimidine (R03471, EC 2.7.1.49). Catalysed by hydroxymethylpyrimidine/phosphomethylpyrimidine kinase: AD017_15810.
5-(2-Hydroxyethyl)-4-methylthiazole => 4-Methyl-5-(2-phosphooxyethyl)thiazole. ATP + 5-(2-Hydroxyethyl)-4-methylthiazole <=> ADP + 4-Methyl-5-(2-phosphooxyethyl)thiazole (R04448, EC 2.7.1.50). Catalysed by hydroxyethylthiazole kinase: AD017_31470.
Enzyme N6-(dihydrolipoyl)lysine <=> Enzyme N6-(lipoyl)lysine. Enzyme N6-(dihydrolipoyl)lysine + NAD+ <=> Enzyme N6-(lipoyl)lysine + NADH + H+ (R07618, EC 1.8.1.4). Catalysed by dihydrolipoyl dehydrogenase: AD017_22725, AD017_26600.
L-Methionine => S-Adenosyl-L-methionine. Orthophosphate + Diphosphate + S-Adenosyl-L-methionine <=> ATP + L-Methionine + H2O (R00177, EC 2.5.1.6). Catalysed by S-adenosylmethionine synthetase: AD017_24695.
Nicotinamide => Nicotinate. Nicotinamide + H2O <=> Nicotinate + Ammonia (R01268, EC 3.5.1.19). Catalysed by nicotinamidase/pyrazinamidase: AD017_07265.
Nicotinate => Nicotinate D-ribonucleotide. Nicotinate D-ribonucleotide + Diphosphate + ADP + Orthophosphate <=> Nicotinate + 5-Phospho-alpha-D-ribose 1-diphosphate + ATP + H2O + H+ (R01724, EC 6.3.4.21). Catalysed by nicotinate phosphoribosyltransferase: AD017_07260.
Cob(I)alamin => Cobamide coenzyme. ATP + Cob(I)alamin <=> Triphosphate + Cobamide coenzyme (R01492, EC 2.5.1.17). Catalysed by cob(I)alamin adenosyltransferase: AD017_18780; cob(I)alamin adenosyltransferase: AD017_22500.
3-(4-Hydroxyphenyl)pyruvate => Homogentisate. 3-(4-Hydroxyphenyl)pyruvate + Oxygen <=> Homogentisate + CO2 (R02521, EC 1.13.11.27). Catalysed by 4-hydroxyphenylpyruvate dioxygenase: AD017_15410.
L-Cysteine => [Enzyme]-S-sulfanylcysteine. [Enzyme]-cysteine + L-Cysteine <=> [Enzyme]-S-sulfanylcysteine + L-Alanine (R07460, EC 2.8.1.7). Catalysed by cysteine desulfurase: AD017_19270.
THF-polyglutamate <=> THF-polyglutamate. ATP + THF-polyglutamate(n) + L-Glutamate <=> ADP + Orthophosphate + THF-polyglutamate(n+1) (R04241, EC 6.3.2.17). Catalysed by dihydrofolate synthase / folylpolyglutamate synthase: AD017_20980.

Modules complete in this genome
Adenine ribonucleotide biosynthesis, IMP => ADP,ATP (M00049)
Pyrimidine ribonucleotide biosynthesis, UMP => UDP/UTP,CDP/CTP (M00052)
NAD biosynthesis, aspartate => quinolinate => NAD (M00115)
Pantothenate biosynthesis, valine/L-aspartate => pantothenate (M00119)
Coenzyme A biosynthesis, pantothenate => CoA (M00120)
Siroheme biosynthesis, glutamyl-tRNA => siroheme (M00846)
Lipoic acid biosynthesis, plants and bacteria, octanoyl-ACP => dihydrolipoyl-E2/H (M00881)
Heme biosynthesis, bacteria, glutamyl-tRNA => coproporphyrin III => heme (M00926)
Pyridoxal phosphate biosynthesis, R5P + glyceraldehyde-3P + glutamine => pyridoxal-P (M00916)
